One subsystem of MEint10152 (celawson87/reverseEcology), a genome-scale metabolic model of an organism or community that the file does not name: 4 reactions and 5 genes.
The model file names no subsystems; reactions are grouped by the subsystem or pathway that their identifiers have in BiGG, VMH, KEGG or MetaCyc, so a group may be only a fragment of its pathway.

- H2O + Oxopent-4-enoate -> 4-Hydroxy-2-oxovalerate in the cytosol. 2-oxopent-4-enoate hydratase (EC 4.2.1.80), encoded by MEint10152_CDS_3570.
- Pyruvate + Acetaldehyde <-> 4-Hydroxy-2-oxovalerate in the cytosol. 4-hydroxy-2-oxopentanoate pyruvate-lyase (EC 4.1.3.39), encoded by MEint10152_CDS_3572.
- NAD + (3S)-3-Hydroxyadipyl-CoA <-> H+ + NADH + 3-Oxoadipyl-CoA in the cytosol. (S)-3-hydroxyacyl-CoA:NAD+ oxidoreductase (EC 1.1.1.157, 1.1.1.35), encoded by (MEint10152_CDS_3537 or MEint10152_CDS_3266) and MEint10152_CDS_3266.
- 2-Oxoglutarate + L-Phenylalanine <-> Phenylpyruvate + L-Glutamate in the cytosol. L-Phenylalanine:2-oxoglutarate aminotransferase (EC 2.6.1.1, 2.6.1.5, 2.6.1.57), encoded by MEint10152_CDS_2803 and unknown gene.

Genes: MEint10152_CDS_3570, MEint10152_CDS_3537, MEint10152_CDS_3266, MEint10152_CDS_3572, MEint10152_CDS_2803

Subsystem: Phenylalanine metabolism